biotin-carboxyl carrier protein assembly in an organism or community that the file does not name
Subsystem of Mada106 (Talon-Jost/SynCom), a genome-scale metabolic model of an organism or community that the file does not name. It holds 3 reactions and 3 genes.

- Acetyl-CoA + carboxybiotin -> Malonyl-CoA + BIOT in the cytosol. Acetyl-CoA carbon-dioxide ligase (EC 2.1.3.15), no gene assigned.
- ATP + H2CO3 + Holo-[carboxylase] -> Phosphate + H+ + ADP + Carboxybiotin-carboxyl-carrier protein in the cytosol. biotin-carboxyl-carrier-protein:carbon-dioxide ligase (ADP-forming) (EC 6.3.4.14), encoded by gnl_DSMZ_unitig_0_quiver_consensus_1919650_1921029 or gnl_DSMZ_unitig_0_quiver_consensus_2337352_2339112 or gnl_DSMZ_unitig_0_quiver_consensus_508565_511753.
- Acetyl-CoA + Carboxybiotin-carboxyl-carrier protein -> Malonyl-CoA + Holo-[carboxylase] in the cytosol. Acetyl-CoA:carbon-dioxide ligase (ADP-forming) (EC 2.1.3.15), no gene assigned.